Streptococcus_pneumoniae_R6_SEED_model (yw595/SEED): genome-scale metabolic model of Streptococcus pneumoniae R6
File Seed171101.1.xml in the GitHub repository yw595/SEED.

The model has 919 reactions, 947 metabolites and 594 genes. Metabolites by compartment: cytosol 782, extracellular 165.

Subsystems (reactions, genes):
- Reactions with no subsystem: 481, 222
- Exchange and demand reactions: 83, 0
- Fatty Acid Biosynthesis FASII: 26, 11
- pyrimidine conversions: 21, 15
- Methionine Biosynthesis: 18, 12
- Purine conversions: 18, 13
- Branched-Chain Amino Acid Biosynthesis: 14, 9
- Folate Biosynthesis: 13, 10
- De Novo Purine Biosynthesis: 11, 12
- Mevalonate Branch of Isoprenoid Biosynthesis: 9, 9
- Formaldehyde assimilation: Ribulose monophosphate pathway: 9, 8
- Tryptophan synthesis: 8, 7
- Riboflavin, FMN and FAD metabolism: 8, 5
- NAD and NADP cofactor biosynthesis global: 7, 7
- Common Pathway For Synthesis of Aromatic Compounds (DAHP synthase to chorismate): 7, 9
- Sialic Acid Metabolism: 7, 8
- Lactose and Galactose Uptake and Utilization: 7, 10
- Glycerol and Glycerol-3-phosphate Uptake and Utilization: 7, 6
- Coenzyme A Biosynthesis: 7, 6
- Pterin biosynthesis: 6, 2
- Thiamin biosynthesis: 6, 9
- Lysine Biosynthesis DAP Pathway: 6, 6
- Pentose phosphate pathway: 5, 6
- Glycolysis and Gluconeogenesis: 5, 5
- Deoxyribose and Deoxynucleoside Catabolism: 5, 4
- Glutamine, Glutamate, Aspartate and Asparagine Biosynthesis: 5, 6
- Polyamine Metabolism: 5, 5
- Proline Synthesis: 5, 4
- MLST: 5, 4
- Fermentations: Mixed acid: 4, 5
- dTDP-rhamnose synthesis: 4, 4
- L-fucose utilization: 4, 4
- Sucrose utilization: 4, 3
- Sucrose Metabolism: 4, 4
- Threonine and Homoserine Biosynthesis: 4, 4
- L-ascorbate utilization (and related gene clusters): 4, 4
- Phenylalanine and Tyrosine Branches from Chorismate: 4, 2
- Beta-Glucoside Metabolism: 3, 5
- Arginine Biosynthesis: 3, 3
- Macromolecule biosynthesis: 3, 116
- Inositol catabolism: 2, 1
- Chitin and N-acetylglucosamine utilization: 2, 2
- Pyruvate Alanine Serine Interconversions: 2, 5
- Alanine biosynthesis: 2, 2
- Carotenoids: 2, 1
- Pyridoxin (Vitamin B6) Biosynthesis: 2, 3
- Threonine anaerobic catabolism gene cluster: 2, 3
- Methylglyoxal Metabolism: 2, 2
- Glycerolipid and Glycerophospholipid Metabolism in Bacteria: 2, 4
- Chorismate Synthesis: 2, 2
- Teichoic and lipoteichoic acids biosynthesis: 1, 1
- n-Phenylalkanoic acid degradation: 1, 1
- Isoleucine degradation: 1, 1
- Dihydroxyacetone kinases: 1, 3
- Methicillin resistance in Staphylococci: 1, 1
- D-ribose utilization: 1, 1
- Mannitol Utilization: 1, 1
- CMP-N-acetylneuraminate Biosynthesis: 1, 3
- D-Tagatose and Galactitol Utilization: 1, 3
- Nudix proteins (nucleoside triphosphate hydrolases): 1, 1
- Fructose utilization: 1, 2
- Mannose Metabolism: 1, 1
- LOS core oligosaccharide biosynthesis: 1, 1
- Pyruvate metabolism I: anaplerotic reactions, PEP: 1, 1
- N-linked Glycosylation in Bacteria: 1, 3
- Maltose and Maltodextrin Utilization: 1, 1
- Pyruvate metabolism II: acetyl-CoA, acetogenesis from pyruvate: 1, 1
- Di-Inositol-Phosphate biosynthesis: 1, 1
- Fructooligosaccharides(FOS) and Raffinose Utilization: 1, 1
- Arginine and Ornithine Degradation: 1, 2
- Leucine Degradation and HMG-CoA Metabolism: 1, 1
- Phenylalanine synthesis: 1, 1
- Butanol Biosynthesis: 1, 4
- One-carbon metabolism by tetrahydropterines: 1, 1
- Fermentations: Lactate: 1, 1
- Ubiquinone Biosynthesis: 1, 1
- Trehalose Uptake and Utilization: 1, 1
- Hexitol degradation: 1, 1
- Calvin-Benson cycle: 1, 1
- Siderophore enterobactin biosynthesis and ferric enterbactin transport: 1, 1
- Serine-glyoxylate cycle: 1, 2
- Propanediol utilization: 1, 1
- Menaquinone and Phylloquinone Biosynthesis: 1, 1
- Lipid A-Ara4N pathway ( Polymyxin resistance ): 1, 2
- tRNA processing: 1, 6
- Murein hydrolase regulation and cell death: 1, 1
- Glu-tRNA(Gln) transamidation: 1, 1
- Glycolate, glyoxylate interconversions: 1, 1
- Glyoxylate bypass: 1, 1
- Serine Biosynthesis: 1, 2
- tRNA modification Archaea Henri: 1, 1
- Heme and Siroheme Biosynthesis: 1, 1
- Biotin biosynthesis: 1, 1
- D-Galacturonate Utilization: 1, 1

Biomass reaction Biomass: 35.2379 H2O + 40.0531 ATP + 0.0136388 NAD + 0.0136388 NADP + 0.0136388 CoA + 0.0136388 FAD + 0.0136388 Pyridoxal phosphate + 0.0136388 S-Adenosyl-L-methionine + 0.303346 L-Glutamate + 0.0136388 Mn2+ + 0.475734 Glycine + 0.0136388 Zn2+ + 0.310965 L-Alanine + 0.0655116 GTP + 0.376206 L-Lysine + 0.172388 L-Aspartate + 0.0136388 GSH + 0.0136388 Sulfate + 0.224771 L-Arginine + 0.0403616 CTP + 0.303346 L-Glutamine + 0.251915 L-Serine + 0.0136388 TPP + 0.0136388 Cu2+ + 0.13191 L-Methionine + 0.0436068 UTP + 0.0136388 Ca2+ + 0.0633359 L-Tryptophan + 0.20477 L-Phenylalanine + 0.129053 L-Tyrosine + 0.0661932 L-Cysteine + 0.0136388 Tetrahydrofolate + 0.0136388 Cl- + 0.403826 L-Leucine + 0.0118795 dATP + 0.0136388 Putrescine + 0.095242 L-Histidine + 0.18715 L-Proline + 0.172388 L-Asparagine + 0.0136388 Co2+ + 0.357634 L-Valine + 0.217152 L-Threonine + 0.0136388 10-Formyltetrahydrofolate + 0.0136388 K+ + 0.0136388 Riboflavin + 0.00782642 dGTP + 0.0136388 Mg_Mg + 0.0136388 Spermidine + 0.314298 L-Isoleucine + 0.0136388 5-Methyltetrahydrofolate + 0.00782642 dCTP + 0.0118795 TTP + 0.00185936 Bactoprenyl diphosphate + 0.0136388 Fe2+ + 0.0136388 fe3 + 0.00185936 tcam + 0.0136388 ACP + 0.0114521 Phosphatidylglycerol dioctadecanoyl + 0.00185936 Peptidoglycan polymer (n subunits) + 0.00185936 glycerol teichoic acid (n=45), linked, unsubstituted + 0.00185936 glycerol teichoic acid (n=45), linked, D-ala substituted + 0.00185936 glycerol teichoic acid (n=45), linked, glucose substituted + 0.0114521 Diisoheptadecanoylphosphatidylglycerol + 0.0114521 Dianteisoheptadecanoylphosphatidylglycerol + 0.00185936 Stearoyllipoteichoic acid (n=24), linked, unsubstituted + 0.00185936 Isoheptadecanoyllipoteichoic acid (n=24), linked, unsubstituted + 0.00185936 Anteisoheptadecanoyllipoteichoic acid (n=24), linked, unsubstituted + 0.00185936 Stearoyllipoteichoic acid (n=24), linked, glucose substituted + 0.00185936 Isoheptadecanoyllipoteichoic acid (n=24), linked, glucose substituted + 0.00185936 Anteisoheptadecanoyllipoteichoic acid (n=24), linked, glucose substituted + 0.00185936 Stearoyllipoteichoic acid (n=24), linked, N-acetyl-D-glucosamine + 0.00185936 Isoheptadecanoyllipoteichoic acid (n=24), linked, N-acetyl-D-glucosamine + 0.00185936 Anteisoheptadecanoyllipoteichoic acid (n=24), linked, N-acetyl-D-glucosamine + 0.00185936 Stearoyllipoteichoic acid (n=24), linked, D-alanine substituted + 0.00185936 Isoheptadecanoyllipoteichoic acid (n=24), linked, D-alanine substituted + 0.00185936 Anteisoheptadecanoyllipoteichoic acid (n=24), linked, D-alanine substituted + 0.0114521 Stearoylcardiolipin (B. subtilis) + 0.0114521 Isoheptadecanoylcardiolipin (B. subtilis) + 0.0114521 Anteisoheptadecanoylcardiolipin (B. subtilis) + Protein biosynthesis + DNA replication + RNA transcription => 40 ADP + 39.9864 Phosphate + 0.16341 PPi + 40 H+ + Biomass + 0.0136388 apo-ACP + 0.00743743 Peptidoglycan polymer (n-1 subunits)